1340842.3 (emmamglass/PATHGENN): Alanine, aspartate and glutamate metabolism
Organism: Campylobacter jejuni subsp. jejuni str. RM3420
13 reactions and 17 genes.
The model file names no subsystems; reactions are grouped by the subsystem or pathway that their identifiers have in BiGG, VMH, KEGG or MetaCyc, so a group may be only a fragment of its pathway.
Gene identifiers with a prefix, such as cjj:CJJ81176_1495, appear to be sequence matches in KEGG and can belong to other species.

reaction | equation | compartment | EC | gene rule | PMID
rxn33563_c: (S)-1-Pyrroline-5-Carboxylate:Nadp+ Oxidoreductase | 2 H2O + NADP + 1-Pyrroline-5-carboxylate <-> NADPH + L-Glutamate + H+ | cytosol | 1.5.1.12 | cjj:CJJ81176_1495 | -
rxn19836_c: Glutamate-Ammonia Ligase | ATP + NH3 + L-Glutamate -> ADP + Phosphate + L-Glutamine + H+ | cytosol | 6.3.1.2 | cjer:H730_04405 | -
rxn30680_c: GLUN | H2O + L-Glutamine -> NH3 + L-Glutamate | cytosol | 3.5.1.2, 3.5.1.38, 6.3.5.4 | cje:Cj1494c or cjj:CJJ81176_0305 or haxi:HAALTHF_04080n | -
rxn32371_c: Glucosamine--Fructose-6-Phosphate Aminotransferase (Isomerizing) | L-Glutamine + D-fructose-6-phosphate <-> D-Glucosamine phosphate + L-Glutamate | cytosol | 2.6.1.16 | plz:S4054249_18540 or cje:Cj1366c | -
rxn30355_c: 2-oxoglutarate-glutamate aminotransferase | 2-Oxoglutarate + L-Aspartate <-> L-Glutamate + Oxaloacetate | cytosol | 2.6.1.1 | cjj:CJJ81176_0783 | -
rxn27889_c: GOGAT | NADP + 2 L-Glutamate <-> NADPH + 2-Oxoglutarate + L-Glutamine + H+ | cytosol | 1.4.1.13 | cjn:ICDCCJ07001_07 or cju:C8J_0008 or bbay:A4V04_07485 | -
rxn27887_c: Glutamate Dehydrogenase 2 | H2O + NADP + L-Glutamate <-> NADPH + NH3 + 2-Oxoglutarate + H+ | cytosol | 1.4.1.3, 1.4.1.4 | cjn:ICDCCJ07001_07 or cju:C8J_0008 or bbay:A4V04_07485 | -
rxn32901_c: 1-Pyrroline-5-Carboxylate Dehydrogenase | 2 H2O + NAD + 1-Pyrroline-5-carboxylate <-> NADH + L-Glutamate + H+ | cytosol | 1.5.1.12 | cjj:CJJ81176_1495 | -
rxn30618_c: ASNN | L-Asparagine + H2O -> NH3 + L-Aspartate | cytosol | 3.5.1.1, 3.5.1.38 | cjv:MTVDSCj20_0028 | -
rxn00347_c: L-Aspartate ammonia-lyase | L-Aspartate <-> Fumarate + NH3 | cytosol | 3.5.1.38, 4.3.1.1 | caby:Cabys_2095 or cjj:CJJ81176_0122 | -
rxn27716_c: 2-(Nomega-L-arginino)succinate arginine-lyase (fumarate-forming) | L-Argininosuccinate <-> L-Arginine + Fumarate | cytosol | 4.3.2.1 | cjj:CJJ81176_0938 | -
rxn00348_c: Aspartate Racemase | L-Aspartate <-> D-Aspartate | cytosol | 5.1.1.13 | cjq:UC78_0086 | -
rxn27717_c: ARGSS | ATP + L-Aspartate + Citrulline -> L-Argininosuccinate + PPi + AMP + 2 H+ | cytosol | 6.3.4.5 | cjj:CJJ81176_0692 | -

Genes: cje:Cj1494c, cjj:CJJ81176_0305, haxi:HAALTHF_04080n, caby:Cabys_2095, cjj:CJJ81176_0122, cjer:H730_04405, cjq:UC78_0086, plz:S4054249_18540, cje:Cj1366c, cjj:CJJ81176_0783, cjn:ICDCCJ07001_07, cju:C8J_0008, bbay:A4V04_07485, cjj:CJJ81176_0692, cjj:CJJ81176_1495, cjv:MTVDSCj20_0028, cjj:CJJ81176_0938